Lactobacillus ruminis SPM0211 (Tjmoutinho/Lactobacillus): Ubiquinone and other terpenoid-quinone biosynthesis
Organism: Ligilactobacillus ruminis SPM0211
7 reactions and 4 genes.
The model file names no subsystems; reactions are grouped by the subsystem or pathway that their identifiers have in BiGG, VMH, KEGG or MetaCyc, so a group may be only a fragment of its pathway.

reaction | equation | compartment | EC | gene rule | PMID
L-Tyrosine:2-oxoglutarate aminotransferase | 2-Oxoglutarate + L-Tyrosine ⇌ L-Glutamate + p-hydroxyphenylpyruvate | cytosol | 2.6.1.1, 2.6.1.5, 2.6.1.57 | (1040964_._3_._peg_._300 or 1040964_._3_._peg_._962) or 1040964_._3_._peg_._272 or 1040964_._3_._peg_._1703 | -
S-adenosyl-L-methionine:3-(all-trans-octaprenyl)benzene-1,2-diol 2-O-methyltransferase | S-Adenosyl-L-methionine + 2-Octaprenyl-6-hydroxyphenol → S-Adenosyl-homocysteine + H+ + 2-Octaprenyl-6-methoxyphenol | cytosol | 2.1.1.222 | - | -
all-trans-octaprenyl-diphosphate:4-hydroxybenzoate 3-octaprenyltransferase | 4-Hydroxybenzoate + Farnesylfarnesylgeraniol → PPi + H+ + 3-Octaprenyl-4-hydroxybenzoate | cytosol | 2.5.1.-, 2.5.1.39 | - | -
3-octaprenyl-4-hydroxybenzoate carboxy-lyase | H+ + 3-Octaprenyl-4-hydroxybenzoate → CO2 + 2-Octaprenylphenol | cytosol | 4.1.1.- | - | -
rxn03397_c | S-Adenosyl-L-methionine + 2-Octaprenyl-6-methoxy-1,4-benzoquinone → S-Adenosyl-homocysteine + H+ + 2-Octaprenyl-3-methyl-6-methoxy-1,4-benzoquinone | cytosol | 2.1.1.201 | - | -
2-Octaprenyl-3-methyl-6-methoxy-1,4-benzoquinone ,NADPH2:oxygen oxidoreductase | NADPH + O2 + H+ + 2-Octaprenyl-3-methyl-6-methoxy-1,4-benzoquinone → H2O + NADP + 2-Octaprenyl-3-methyl-5-hydroxy-6-methoxy-1,4-benzoquinone | cytosol | 1.14.13.- | - | -
3-demethylubiquinone-9 3-o-methyltransferase | S-Adenosyl-L-methionine + 2-Octaprenyl-3-methyl-5-hydroxy-6-methoxy-1,4-benzoquinone → S-Adenosyl-homocysteine + H+ + Ubiquinone-8 | cytosol | 2.1.1.64 | - | -

Genes: 1040964_._3_._peg_._300, 1040964_._3_._peg_._962, 1040964_._3_._peg_._272, 1040964_._3_._peg_._1703